UREA CYCLE in an organism or community that the file does not name
Subsystem of reduced_model_ZeLa_P2_Bio145 (LewisLabUCSD/iCHO3K), a genome-scale metabolic model of an organism or community that the file does not name. It holds 37 reactions and 41 genes.

1. arginase, EC 3.5.3.1
   l-argininium(1+) + h2o -> ornithine + urea ch4n2o  (cytosol)
   Genes: Arg1 or Arg2

2. glycine amidinotransferase (c), EC 2.1.4.1
   l-argininium(1+) + glycine <-> ornithine + guanidinoacetate  (cytosol)
   Genes: Gatm

3. guanidinoacetate N-methyltransferase (c), EC 2.1.1.2
   s-adenosyl-l-methionine + guanidinoacetate <-> H+ + s-adenosyl-l-homocysteine + creatine cytosol  (cytosol)
   Genes: Gamt

4. ATP Creatine kinase (c), EC 2.7.3.2
   atp c10h12n5o13p3 + creatine cytosol <-> H+ + adp c10h12n5o10p2 + phosphocreatine  (cytosol)
   Genes: Ckb or Ckm or LOC118237687

5. Creatine transport to/from mitochondria via diffusion
   creatine cytosol [cytosol] -> creatine cytosol [mitochondrion]

6. ATP Creatine kinase, EC 2.7.3.2
   atp c10h12n5o13p3 + creatine cytosol <-> H+ + adp c10h12n5o10p2 + phosphocreatine  (mitochondrion)
   Genes: Ckmt2 or Ckmt1b

7. Phosphocreatine transport to/from mitochondria via diffusion
   phosphocreatine [mitochondrion] -> phosphocreatine [cytosol]

8. Ornithine Decarboxylase, EC 4.1.1.17
   H+ + ornithine -> co2 + putrescine  (cytosol)
   Genes: Odc1

9. GapFill-R01920, EC 2.5.1.16
   s-adenosylmethioninamine + putrescine <-> H+ + 5-methylthioadenosine + spermidine  (cytosol)
   Genes: Srm

10. RE0828
   h2o + o2 + spermidine -> ammonium + hydrogen peroxide + spermidine monoaldehyde 1  (cytosol)
   Genes: Aoc3

11. RE3367
   h2o + o2 + spermidine monoaldehyde 1 -> ammonium + hydrogen peroxide + spermidine dialdehyde  (cytosol)
   Genes: LOC100771382 or LOC100763954 or Aoc3

12. RE1897, EC 2.5.1.46
   NAD+ + spermidine <-> H+ + NADH + dehydrospermidine  (cytosol)
   Genes: Dhps

13. dehydrospermidine:N-4-aminobutylidenetransferase
   dehydrospermidine <-> 1 3 diaminopropane c3h12n2 + 1-pyrrolinium  (cytosol)
   Genes: Dhps

14. 4-Aminobutanal dehydratase, EC 2.6.1.82
   4-aminobutanal <-> h2o + 1-pyrrolinium  (cytosol)

15. spermine synthase, EC 2.5.1.16, 2.5.1.22
   s-adenosylmethioninamine + spermidine -> H+ + 5-methylthioadenosine + spermine c10h30n4  (cytosol)
   Genes: Sms or LOC100769680 or LOC100765797 or LOC100769528

16. HCO3 equilibration reaction, EC 4.2.1.1
   h2o + co2 <-> H+ + bicarbonate  (cytosol)
   Genes: Ca2 or Ca3 or Ca1 or Ca13 or Ca4 or Ca7 or Ca12 or Ca14

17. HCO3 equilibration reaction, extracellular, EC 4.2.1.1
   co2 + h2o <-> H+ + bicarbonate  (extracellular space)
   Genes: LOC100752607 or Ca9 or Ca6

18. HCO3 equilibration reaction, mitochondrial, EC 4.2.1.1
   h2o + co2 <-> H+ + bicarbonate  (mitochondrion)
   Genes: Ca5a or Ca5b

19. pyrroline-5-carboxylate reductase, EC 1.5.1.2, 1.5.99.8
   2 H+ + NADH + 1-pyrroline-5-carboxylate -> NAD+ + l-proline  (cytosol)
   Genes: Pycr2 or Pycr3

20. Carbon-Dioxide:Ammonia Ligase (ADP-Forming, Carbamate-Phosphorylating)
   h2o + ammonium + co2 + 2 atp c10h12n5o13p3 -> 3 H+ + 2 adp c10h12n5o10p2 + carbamoyl phosphate + phosphate  (mitochondrion)
   Genes: Cps1

21. ornithine carbamoyltransferase, irreversible, EC 2.1.3.3
   carbamoyl phosphate + ornithine -> H+ + phosphate + l-citrulline  (mitochondrion)
   Genes: Otc

22. RE0688
   o2 + h2o + spermine c10h30n4 -> spermine monoaldehyde + hydrogen peroxide + ammonium  (extracellular space)
   Genes: LOC100771382 or LOC100763954 or Aoc3

23. RE0827
   o2 + h2o + spermine monoaldehyde -> hydrogen peroxide + ammonium + spermine dialdehyde  (extracellular space)
   Genes: LOC100771382 or LOC100763954 or Aoc3

24. RE0688
   h2o + o2 + spermine(4+) -> hydrogen peroxide + ammonium + spermine monoaldehyde  (peroxisome)
   Genes: LOC100763954

25. RE0827
   h2o + o2 + spermine monoaldehyde -> hydrogen peroxide + ammonium + spermine dialdehyde  (peroxisome)
   Genes: LOC100763954

26. RE0689
   o2 + h2o + spermidine -> hydrogen peroxide + ammonium + spermidine monoaldehyde 2  (extracellular space)
   Genes: LOC100771382 or LOC100763954 or Aoc3

27. RE0690
   o2 + h2o + spermidine monoaldehyde 2 -> hydrogen peroxide + ammonium + spermidine dialdehyde  (extracellular space)
   Genes: LOC100771382 or LOC100763954 or Aoc3

28. RE0828
   o2 + h2o + spermidine -> hydrogen peroxide + ammonium + spermidine monoaldehyde 1  (extracellular space)
   Genes: LOC100771382 or LOC100763954 or Aoc3

29. RE3367
   o2 + h2o + spermidine monoaldehyde 1 -> hydrogen peroxide + ammonium + spermidine dialdehyde  (extracellular space)
   Genes: LOC100771382 or LOC100763954

30. Sarcosine dehydrogenase (m)
   FAD + sarcosine c3h7no2 + 5,6,7,8-tetrahydrofolate -> glycine + FADH2 + 5,10-methylenetetrahydrofolate  (mitochondrion)
   Genes: Sardh

31. glutamine-pyruvate aminotransferase, EC 2.6.1.15
   l-glutamine + pyruvate -> l-alanine + 2-oxoglutaramate  (cytosol)

32. glutamine-pyruvate aminotransferase (mitochondrial), EC 2.6.1.15
   pyruvate + l-glutamine -> l-alanine + 2-oxoglutaramate  (mitochondrion)

33. 2-Oxoglutaramate amidohydrolase (mitochondrial), EC 3.5.1.111, 3.5.1.3
   h2o + 2-oxoglutaramate -> ammonium + 2-oxoglutarate  (mitochondrion)
   Genes: Nit2

34. ornithine transaminase reversible (m), EC 2.6.1.13
   2-oxoglutarate + ornithine <-> l-glutamate(1-) + l-glutamate 5-semialdehyde  (mitochondrion)
   Genes: Oat

35. L-Glutamate 5-semialdehyde:NAD+ oxidoreductase Arginine and proline metabolism EC:1.5.1.12, EC 1.2.1.88
   h2o + NAD+ + l-glutamate 5-semialdehyde -> 2 H+ + l-glutamate(1-) + NADH  (mitochondrion)
   Genes: Aldh4a1

36. glutamate 5-kinase (m), EC 2.7.2.11
   l-glutamate(1-) + atp c10h12n5o13p3 -> adp c10h12n5o10p2 + l-glutamate 5-phosphate  (mitochondrion)
   Genes: Aldh18a1

37. glutamate-5-semialdehyde dehydrogenase (m), EC 1.2.1.41
   H+ + NADPH + l-glutamate 5-phosphate -> NADP+ + phosphate + l-glutamate 5-semialdehyde  (mitochondrion)
   Genes: Aldh18a1

Genes: Arg1, Arg2, Ckmt2, Ckmt1b, Ckb, Ckm, LOC118237687, Aldh18a1, Gamt, Gatm, Ca2, Ca3, Ca1, Ca13, Ca4, Ca7, Ca12, Ca14, LOC100752607, Ca9, Ca6, Ca5a, Ca5b, Otc, Odc1, Oat, Pycr2, Pycr3, Cps1, Aldh4a1, LOC100771382, LOC100763954, Aoc3, Dhps, Sardh, Srm, Sms, LOC100769680, LOC100765797, LOC100769528, Nit2